One subsystem of 34062.3 (emmamglass/ProbioticsAndWomensHealth), a genome-scale metabolic model of Faucicola osloensis: 16 reactions and 19 genes.
The model file names no subsystems; reactions are grouped by the subsystem or pathway that their identifiers have in BiGG, VMH, KEGG or MetaCyc, so a group may be only a fragment of its pathway.
Identifiers like mos:AXE82_10620 are KEGG genes, often of other species, which seem to stand in for this genome's matching genes.

1. Succinate-Semialdehyde Dehydrogenase (Nad(P)+), EC 1.2.1.16, 1.2.1.79
   H2O + NADP + 4-Oxobutanoate <-> NADPH + Succinate + 2 H+  (cytosol)
   Genes: mos:AXE82_10620

2. Succinate-semialdehyde dehydrogenase, EC 1.2.1.16, 1.2.1.24
   H2O + NAD + 4-Oxobutanoate <-> NADH + Succinate + 2 H+  (cytosol)
   Genes: mos:AXE82_10620

3. ASNN, EC 3.5.1.1, 3.5.1.38
   L-Asparagine + H2O -> NH3 + L-Aspartate  (cytosol)
   Genes: mos:AXE82_10660 or hht:F506_08165

4. 2-oxoglutarate-glutamate aminotransferase, EC 2.6.1.1
   L-Aspartate + 2-Oxoglutarate <-> Oxaloacetate + L-Glutamate  (cytosol)
   Genes: pmut:DPM13_18890

5. Glucosamine--Fructose-6-Phosphate Aminotransferase (Isomerizing), EC 2.6.1.16
   D-fructose-6-phosphate + L-Glutamine <-> D-Glucosamine phosphate + L-Glutamate  (cytosol)
   Genes: mos:AXE82_08285

6. GOGAT, EC 1.4.1.13
   NADP + 2 L-Glutamate <-> NADPH + 2-Oxoglutarate + L-Glutamine + H+  (cytosol)
   Genes: mos:AXE82_09645 or mos:AXE82_09640

7. Glutamate Dehydrogenase 2, EC 1.4.1.3, 1.4.1.4
   H2O + NADP + L-Glutamate <-> NADPH + NH3 + 2-Oxoglutarate + H+  (cytosol)
   Genes: mos:AXE82_09645 or mos:AXE82_07325 or mos:AXE82_09640

8. 2-Oxoglutaramate amidohydrolase, EC 3.5.1.-, 3.5.1.111, 3.5.1.3
   2-Oxoglutaramate + H2O <-> NH3 + 2-Oxoglutarate  (cytosol)
   Genes: hgn:E6W36_08880

9. ALT, EC 2.6.1.2
   2-Oxoglutarate + L-Alanine <-> Pyruvate + L-Glutamate  (cytosol)
   Genes: mos:AXE82_09170

10. Alanine--Glyoxylate Aminotransferase, EC 2.6.1.44
   L-Alanine + Glyoxalate <-> Pyruvate + Glycine  (cytosol)
   Genes: melm:C7H73_00375

11. Glutamate-Ammonia Ligase, EC 6.3.1.2
   ATP + NH3 + L-Glutamate -> ADP + Phosphate + L-Glutamine + H+  (cytosol)
   Genes: mos:AXE82_00240

12. GLUN, EC 3.5.1.2, 3.5.1.38, 6.3.5.4
   H2O + L-Glutamine -> NH3 + L-Glutamate  (cytosol)
   Genes: asoc:CB4_00714 or mos:AXE82_08700 or mos:AXE82_08710 or hht:F506_08165 or haxi:HAALTHF_04080n

13. 2-Oxosuccinamate amidohydrolase, EC 3.5.1.-, 3.5.1.3
   2-Oxosuccinamate + H2O <-> NH3 + Oxaloacetate  (cytosol)
   Genes: hgn:E6W36_08880

14. L-ASPARTATE-OXIDASE-RXN, EC 1.4.3.16, 1.4.3.2
   H2O + O2 + L-Aspartate -> NH3 + H2O2 + Oxaloacetate  (cytosol)
   Genes: mos:AXE82_08640

15. ARGSS, EC 6.3.4.5
   ATP + L-Aspartate + Citrulline -> L-Argininosuccinate + PPi + AMP + 2 H+  (cytosol)
   Genes: mos:AXE82_08685

16. 2-(Nomega-L-arginino)succinate arginine-lyase (fumarate-forming), EC 4.3.2.1
   L-Argininosuccinate <-> L-Arginine + Fumarate  (cytosol)
   Genes: mos:AXE82_08125

Subsystem: Alanine, aspartate and glutamate metabolism